Cell wall biosynthesis in Bacillus cereus BAG4X2 1
Subsystem of AGORA2 Bacillus cereus BAG4X2 1, a genome-scale metabolic model of Bacillus cereus BAG4X2 1, version 2.01. It holds 79 reactions and 65 genes.

1. dTDP-4-amino-4,6-dideoxy-D-glucose ammonia-lyase(dTDP-3-oxo-4,6-dideoxy-D-glucose-forming)
   dTDP-4-amino-4,6-dideoxy-D-galactose <-> dTDP-3-oxo-4,6-dideoxy-D-glucose + Ammonium  (cytosol)
   Genes: WP_000960299.1 or WP_001225458.1 or IEA_RS22600

2. R07384
   CMP + 2 proton + Plasmenylethanolamine <-> 1-Alkenyl-2-acylglycerol + CDP-ethanolamine(1-)  (cytosol)
   Genes: WP_000893065.1 or IEA_RS08510
   MetaNetX MNXR17268

3. Plasmenylethanolamine ethanolamine phosphohydrolase
   Water + Plasmenylethanolamine <-> 1-Alkenyl-2-acylglycerol + O-phosphonatoethanaminium(1-)  (cytosol)
   Genes: WP_000731002.1
   MetaNetX MNXR17265

4. CDP-glycerol polyglycerophosphate glycerophosphotransferase
   N-Acetyl-beta-D-mannosaminyl-1,4-N-acetyl-D- glucosaminyldiphosphoundecaprenol + 45 CDPglycerol <-> 45 CMP + 45 proton + Prenol-45n teichoic acid  (cytosol)
   MetaNetX MNXR28650

5. D-alanine-polyphosphoribitol ligase
   45 D-alanine + 45 ATP + Prenol-45n teichoic acid -> 45 AMP + 45 Water + 45 Diphosphate + Prenol-45n teichoic acid-alanine substituted  (cytosol)
   Genes: (IEA_RS13655 or IEA_RS20430) and IEA_RS20415 and (IEA_RS27005 or IEA_RS20420) and (WP_000134285.1 or WP_000807310.1 or IEA_RS27000 or IEA_RS20425)
   MetaNetX MNXR28649

6. Teichoic acid D-alanine substituted export
   Peptidoglycan polymer (n-1 subunits) + Prenol-45n teichoic acid-alanine substituted <-> glycerol teichoic acid (n=45), linked, D-ala substituted + Undecaprenyl phosphate  (cytosol)
   MetaNetX MNXR28654

7. UDP-N-acetylglucosamine:undecaprenylphosphate N-acetylglucosamine -1-phosphate transferase, EC 2.7.8.33
   UDP-N-acetyl-alpha-D-glucosamine(2-) + Undecaprenyl phosphate -> UMP + Undecaprenyl diphospho N-acetyl-glucosamine  (cytosol)
   Genes: IEA_RS02220
   MetaNetX MNXR81467

8. Minor teichoic acid synthesis (n=30)
   Water + 30 UDP-N-acetyl-D-galactosamine(2-) + 30 UDPglucose <-> minor teichoic acid (acetylgalactosamine glucose phosphate, n=30) + 30 UDP + 30 UMP  (cytosol)
   MetaNetX MNXR84311

9. phospho-N-acetylmuramoyl-pentapeptide-transferase (gamma-glutamate), EC 2.7.8.13
   UDP-N-acetylmuramoyl-L-alanyl-gamma-D-glutamyl-L-lysyl-D-alanyl-D-alanine + Undecaprenyl phosphate -> Undecaprenyl-diphospho-N-acetylmuramoyl-L-alanyl-gamma-D-glutamyl-L-lysyl-D-alanyl-D-alanine + UMP  (cytosol)
   Genes: WP_000893065.1 or IEA_RS08510
   MetaNetX MNXR55822

10. UDP-N-acetylglucosamine-N-acetylmuramyl-(pentapeptide)pyrophosphoryl-undecaprenol N-acetylglucosamine transferase, EC 2.4.1.227
   Undecaprenyl-diphospho-N-acetylmuramoyl-L-alanyl-gamma-D-glutamyl-L-lysyl-D-alanyl-D-alanine + UDP-N-acetyl-alpha-D-glucosamine(2-) -> proton + Undecaprenyl-diphospho-N-acetylmuramoyl-(N-acetylglucosamine)-L-alanyl-gamma-D-glutamyl-L-lysyl-D-alanyl-D-alanine + UDP  (cytosol)
   Genes: WP_001265419.1 or IEA_RS09350 or WP_000724783.1 or WP_001035077.1 or IEA_RS08525 or IEA_RS06725
   MetaNetX MNXR55984

11. glutamine synthetase (uaaGgla), EC 6.3.1.2
   ATP + Ammonium + Undecaprenyl-diphospho-N-acetylmuramoyl-(N-acetylglucosamine)-L-alanyl-gamma-D-glutamyl-L-lysyl-D-alanyl-D-alanine -> ADP + proton + hydrogenphosphate + Undecaprenyl-diphospho-N-acetylmuramoyl-(N-acetylglucosamine)-L-alanyl-D-isoglutaminyl-L-lysyl-D-alanyl-D-alanine  (cytosol)
   Genes: IEA_RS09595
   MetaNetX MNXR83020

12. phospho-N-acetylmuramoyl-pentapeptide-transferase (meso-2,6-diaminopimelate), EC 2.7.8.13
   Undecaprenyl phosphate + UDP-N-acetylmuramoyl-L-alanyl-D-glutamyl-meso-2,6-diaminopimeloyl-D-alanyl-D-alanine -> Undecaprenyl-diphospho-N-acetylmuramoyl-L-alanyl-D-glutamyl-meso-2,6-diaminopimeloyl-D-alanyl-D-alanine + UMP  (cytosol)
   Genes: WP_000893065.1 or IEA_RS08510
   MetaNetX MNXR4101

13. UDP-N-acetylglucosamine-N-acetylmuramyl-(pentapeptide)pyrophosphoryl-undecaprenol N-acetylglucosamine transferase, EC 2.4.1.227
   UDP-N-acetyl-alpha-D-glucosamine(2-) + Undecaprenyl-diphospho-N-acetylmuramoyl-L-alanyl-D-glutamyl-meso-2,6-diaminopimeloyl-D-alanyl-D-alanine -> proton + Undecaprenyl-diphospho-N-acetylmuramoyl-(N-acetylglucosamine)-L-ala-D-glu-meso-2,6-diaminopimeloyl-D-ala-D-ala + UDP  (cytosol)
   Genes: WP_001035077.1 or WP_000724783.1 or IEA_RS09350 or WP_001265419.1 or IEA_RS08525 or IEA_RS06725
   MetaNetX MNXR55985

14. glutamine synthetase (uaagmda), EC 6.3.1.2
   ATP + Ammonium + Undecaprenyl-diphospho-N-acetylmuramoyl-(N-acetylglucosamine)-L-ala-D-glu-meso-2,6-diaminopimeloyl-D-ala-D-ala -> ADP + proton + hydrogenphosphate + Undecaprenyl-diphospho-N-acetylmuramoyl-(N-acetylglucosamine)-L-alanyl-D-glutaminyl-meso-2,6-diaminopimeloyl-D-alanyl-D-alanine  (cytosol)
   Genes: IEA_RS09595
   MetaNetX MNXR83021

15. Peptidoglycan subunit synthesis
   Peptidoglycan polymer (n-1 subunits) + proton + Undecaprenyl-diphospho-N-acetylmuramoyl-(N-acetylglucosamine)-L-ala-D-glu-meso-2,6-diaminopimeloyl-D-ala-D-ala -> Peptidoglycan polymer (n subunits) + Carbon dioxide + Undecaprenyl diphosphate  (cytosol)
   Genes: IEA_RS19540 or IEA_RS20005 or IEA_RS01330 or IEA_RS21870 or IEA_RS16150
   MetaNetX MNXR67415

16. undecaprenyl-diphosphatase, EC 3.6.1.27
   Water + Undecaprenyl diphosphate -> proton + hydrogenphosphate + Undecaprenyl phosphate  (cytosol)
   Genes: WP_000796245.1 or WP_001279967.1 or WP_000010590.1 or WP_001110147.1 or IEA_RS14330 or IEA_RS20355 or IEA_RS24075 or IEA_RS25865
   MetaNetX MNXR55989

17. Teichoic acid glucose substituted export
   Peptidoglycan polymer (n-1 subunits) + Prenol-45n teichoic acid-glucose substituted <-> glycerol teichoic acid (n=45), linked, glucose substituted + Undecaprenyl phosphate  (cytosol)
   MetaNetX MNXR28653

18. Teichoic acid unsubstituted export
   Peptidoglycan polymer (n-1 subunits) + Prenol-45n teichoic acid <-> glycerol teichoic acid (n=45), linked, unsubstituted + Undecaprenyl phosphate  (cytosol)
   MetaNetX MNXR28652

19. Polyglycerol-phosphate alpha-glucosyltransferase
   Prenol-45n teichoic acid + 45 UDPglucose <-> 45 proton + Prenol-45n teichoic acid-glucose substituted + 45 UDP  (cytosol)
   Genes: IEA_RS01105
   MetaNetX MNXR80491

20. Ethanolamine ammonia-lyase, EC 4.3.1.7
   Ethanolamine -> Acetaldehyde + Ammonium  (cytosol)
   Genes: IEA_RS24120 or WP_000610752.1
   Rhea 15316; KEGG R00749; MetaNetX MNXR97968

21. glucosamine-1-phosphate N-acetyltransferase, EC 2.3.1.157
   Acetyl-CoA + D-Glucosamine 1-phosphate -> N-Acetyl-D-glucosamine 1-phosphate + Coenzyme A + proton  (cytosol)
   Genes: 1053187.3.102_5_4.peg
   MetaNetX MNXR2417

22. glutamine synthetase (uaaAgld), EC 6.3.1.2
   ATP + Ammonium + Undecaprenyl-diphospho-N-acetylmuramoyl-(N-acetylglucosamine)-L-alanyl-D-glutamyl-L-lysyl-D-alanyl-D-alanine -> ADP + proton + hydrogenphosphate + Undecaprenyl-diphospho-N-acetylmuramoyl-(N-acetylglucosamine)-L-alanyl-D-glutaminyl-L-lysyl-D-alanyl-D-alanine  (cytosol)
   Genes: IEA_RS09595
   MetaNetX MNXR83019

23. Hexadecanoyl(palmitoyl)-glycerol-3-phosphate O-acyltransferase
   Glycerol 3-phosphate + fa6coa,Iso-C16:0 CoA Isohexadecanoyl-CoA <-> 1-hexadecanoyl-sn-glycerol 3-phosphate + Coenzyme A  (cytosol)
   Genes: (WP_000610842.1 or WP_000258971.1) or (IEA_RS10200 and IEA_RS08815)
   MetaNetX MNXR80496

24. isoheptadecanoyl-UDP-glucosyltransferase (monoglucosyl)
   1,2-Diisoheptadecanoyl-sn-glycerol + UDPglucose <-> proton + Monoglucosyl-1,2 diisoheptadecanoylglycerol + UDP  (cytosol)
   Genes: IEA_RS24970
   MetaNetX MNXR80528

25. isoheptadecanoyl-UDP-glucosyltransferase (diglucosyl)
   Monoglucosyl-1,2 diisoheptadecanoylglycerol + UDPglucose <-> Diglucosyl-1,2 diisoheptadecanoylglycerol + proton + UDP  (cytosol)
   Genes: IEA_RS24970
   MetaNetX MNXR80519

26. isoheptadecanoyl-lipoteichoic acid synthesis (n=24), linked, unsubstituted, EC 2.7.8.12
   24 CDPglycerol + Diglucosyl-1,2 diisoheptadecanoylglycerol <-> 24 CMP + 24 proton + Isoheptadecanoyllipoteichoic acid (n=24), linked, unsubstituted  (cytosol)
   MetaNetX MNXR28749

27. Isoheptadecanoyl-lipoteichoic acid synthesis n=24 linked glucose substituted
   Isoheptadecanoyllipoteichoic acid (n=24), linked, unsubstituted + 24 UDPglucose <-> 24 proton + Isoheptadecanoyllipoteichoic acid (n=24), linked, glucose substituted + 24 UDP  (cytosol)
   Genes: IEA_RS01105
   MetaNetX MNXR80537

28. Isoheptadecanoyl-lipoteichoic acid synthesis n=24 unlinked D-alanine substituted
   24 D-alanine + 24 ATP + Isoheptadecanoyllipoteichoic acid (n=24), linked, unsubstituted -> 24 AMP + 24 Water + Isoheptadecanoyllipoteichoic acid (n=24), linked, D-alanine substituted + 24 Diphosphate  (cytosol)
   Genes: IEA_RS13655 or IEA_RS20430
   MetaNetX MNXR28776

29. isoheptadecanoyl-lipoteichoic acid synthesis (n=24), linked, N-acetylglucosamine substituted, EC 2.7.8.-
   Isoheptadecanoyllipoteichoic acid (n=24), linked, unsubstituted + 24 UDP-N-acetyl-alpha-D-glucosamine(2-) <-> 24 proton + Isoheptadecanoyllipoteichoic acid (n=24), linked, N-acetyl-D-glucosamine + 24 UDP  (cytosol)
   Genes: IEA_RS02220
   MetaNetX MNXR67457

30. isopentadecanoyl-UDP-glucosyltransferase (monoglucosyl)
   1,2-Diisopentadecanoyl-sn-glycerol + UDPglucose <-> proton + Monoglucosyl-1,2 diisopentadecanoylglycerol + UDP  (cytosol)
   Genes: IEA_RS24970
   MetaNetX MNXR80531

31. isopentadecanoyl-UDP-glucosyltransferase (diglucosyl)
   Monoglucosyl-1,2 diisopentadecanoylglycerol + UDPglucose <-> Diglucosyl-1,2 diisopentadecanoylglycerol + proton + UDP  (cytosol)
   Genes: IEA_RS24970
   MetaNetX MNXR80522

32. isotetradecanoyl-UDP-glucosyltransferase (monoglucosyl)
   1,2-Diisotetradecanoyl-sn-glycerol + UDPglucose <-> proton + Monoglucosyl-1,2 diisotetradecanoylglycerol + UDP  (cytosol)
   Genes: IEA_RS24970
   MetaNetX MNXR80530

33. isotetradecanoyl-UDP-glucosyltransferase (diglucosyl)
   Monoglucosyl-1,2 diisotetradecanoylglycerol + UDPglucose <-> Diglucosyl-1,2 diisotetradecanoylglycerol + proton + UDP  (cytosol)
   Genes: IEA_RS24970
   MetaNetX MNXR80521

34. isohexadecanoyl-UDP-glucosyltransferase (monoglucosyl)
   1,2-Diisohexadecanoyl-sn-glycerol + UDPglucose <-> proton + Monoglucosyl-1,2 diisohexadecanoylglycerol + UDP  (cytosol)
   Genes: IEA_RS24970
   MetaNetX MNXR80533

35. isohexadecanoyl-UDP-glucosyltransferase (diglucosyl)
   Monoglucosyl-1,2 diisohexadecanoylglycerol + UDPglucose <-> Diglucosyl-1,2 diisohexadecanoylglycerol + proton + UDP  (cytosol)
   Genes: IEA_RS24970
   MetaNetX MNXR80524

36. Myristoyl-UDP-glucosyltransferase monoglucosyl
   1,2-Diacyl-sn-glycerol (ditetradecanoyl, n-C14:0) + UDPglucose <-> proton + Monoglucosyl-1,2 dimyristoylglycerol + UDP  (cytosol)
   Genes: IEA_RS24970
   MetaNetX MNXR80526

37. Myristoyl-UDP-glucosyltransferase diglucosyl
   Monoglucosyl-1,2 dimyristoylglycerol + UDPglucose <-> Diglucosyl-1,2 dimyristoylglycerol + proton + UDP  (cytosol)
   Genes: IEA_RS24970
   MetaNetX MNXR80517

38. phosphoglucosamine mutase, EC 5.4.2.10
   D-Glucosamine 1-phosphate <-> D-Glucosamine 6-phosphate  (cytosol)
   Genes: 1053187.3.4757_3.peg
   MetaNetX MNXR4183

39. Palmitoyl-UDP-glucosyltransferase monoglucosyl
   1,2-Diacyl-sn-glycerol (dihexadecanoyl, n-C16:0) + UDPglucose <-> proton + Monoglucosyl-1,2 dipalmitoylglycerol + UDP  (cytosol)
   Genes: IEA_RS24970
   MetaNetX MNXR80525

40. Palmitoyl-UDP-glucosyltransferase diglucosyl
   Monoglucosyl-1,2 dipalmitoylglycerol + UDPglucose <-> Diglucosyl-1,2 dipalmitoylglycerol + proton + UDP  (cytosol)
   Genes: IEA_RS24970
   MetaNetX MNXR80516

41. Stearoyl-glycerol-3-phosphate O-acyltransferase
   Glycerol 3-phosphate + Stearoyl-CoA (n-C18:0CoA) -> 1-octadecanoyl-sn-glycerol 3-phosphate + Coenzyme A  (cytosol)
   Genes: (WP_000610842.1 or WP_000258971.1) or (IEA_RS10200 and IEA_RS08815)
   MetaNetX MNXR92341

42. Stearoyl-UDP-glucosyltransferase monoglucosyl
   1,2-Diacyl-sn-glycerol (dioctadecanoyl, n-C18:0) + UDPglucose -> proton + Monoglucosyl-1,2 distearoylglycerol + UDP  (cytosol)
   Genes: IEA_RS24970
   MetaNetX MNXR94335

43. Stearoyl-UDP-glucosyltransferase diglucosyl
   Monoglucosyl-1,2 distearoylglycerol + UDPglucose -> Diglucosyl-1,2 distearoylglycerol + proton + UDP  (cytosol)
   Genes: IEA_RS24970
   MetaNetX MNXR80518

44. stearoyl-lipoteichoic acid synthesis (n=24), linked, unsubstituted, EC 2.7.8.12
   24 CDPglycerol + Diglucosyl-1,2 distearoylglycerol <-> 24 CMP + 24 proton + Stearoyllipoteichoic acid (n=24), linked, unsubstituted  (cytosol)
   MetaNetX MNXR28748

45. Stearoyl-lipoteichoic acsd synthesis n=24 linked glucose substituted
   Stearoyllipoteichoic acid (n=24), linked, unsubstituted + 24 UDPglucose <-> 24 proton + Stearoyllipoteichoic acid (n=24), linked, glucose substituted + 24 UDP  (cytosol)
   Genes: IEA_RS01105
   MetaNetX MNXR80536

46. Stearoyl-lipoteichoic acid synthesis n=24 unlinked D-alanine substituted
   24 D-alanine + 24 ATP + Stearoyllipoteichoic acid (n=24), linked, unsubstituted -> 24 AMP + 24 Water + 24 Diphosphate + Stearoyllipoteichoic acid (n=24), linked, D-alanine substituted  (cytosol)
   Genes: IEA_RS20430 or IEA_RS13655
   MetaNetX MNXR28775

47. stearoyl-lipoteichoic acid synthesis (n=24), linked, N-acetylglucosamine substituted, EC 2.7.8.-
   Stearoyllipoteichoic acid (n=24), linked, unsubstituted + 24 UDP-N-acetyl-alpha-D-glucosamine(2-) <-> 24 proton + Stearoyllipoteichoic acid (n=24), linked, N-acetyl-D-glucosamine + 24 UDP  (cytosol)
   Genes: IEA_RS02220
   MetaNetX MNXR67456

48. Tetradecanoyl-CoA(myristoyl)-glycerol-3-phosphate O-acyltransferase
   Glycerol 3-phosphate + Tetradecanoyl-CoA (n-C14:0CoA) <-> 1-tetradecanoyl-sn-glycerol 3-phosphate + Coenzyme A  (cytosol)
   Genes: (WP_000258971.1 or WP_000610842.1) or (IEA_RS08815 and IEA_RS10200)
   MetaNetX MNXR28660

49. DTDP-4-Dehydrorhamnose 3, 5-Epimerase, EC 5.1.3.13
   dTDP-4-dehydro-6-deoxy-alpha-D-glucose(2-) -> dTDP-4-dehydro-6-deoxy-L-mannose(2-)  (cytosol)
   Genes: IEA_RS21230 or WP_000869430.1
   MetaNetX MNXR74752

50. anteisoheptadecanoyl-lipoteichoic acid synthesis (n=24), linked, unsubstituted, EC 2.7.8.12
   24 CDPglycerol + Diglucosyl-1,2 dianteisoheptadecanoylglycerol <-> Anteisoheptadecanoyllipoteichoic acid (n=24), linked, unsubstituted + 24 CMP + 24 proton  (cytosol)
   MetaNetX MNXR28750

51. Anteisoheptadecanoyl-lipoteichoic acid synthesis n=24 linked glucose substituted
   Anteisoheptadecanoyllipoteichoic acid (n=24), linked, unsubstituted + 24 UDPglucose <-> Anteisoheptadecanoyllipoteichoic acid (n=24), linked, glucose substituted + 24 proton + 24 UDP  (cytosol)
   Genes: IEA_RS01105
   MetaNetX MNXR80538

52. Anteisoheptadecanoyl-lipoteichoic acid synthesis n=24 unlinked D-alanine substituted
   Anteisoheptadecanoyllipoteichoic acid (n=24), linked, unsubstituted + 24 D-alanine + 24 ATP -> Anteisoheptadecanoyllipoteichoic acid (n=24), linked, D-alanine substituted + 24 AMP + 24 Water + 24 Diphosphate  (cytosol)
   Genes: IEA_RS20430 or IEA_RS13655
   MetaNetX MNXR28777

53. anteisoheptadecanoyl-lipoteichoic acid synthesis (n=24), linked, N-acetylglucosamine substituted, EC 2.7.8.-
   Anteisoheptadecanoyllipoteichoic acid (n=24), linked, unsubstituted + 24 UDP-N-acetyl-alpha-D-glucosamine(2-) <-> Anteisoheptadecanoyllipoteichoic acid (n=24), linked, N-acetyl-D-glucosamine + 24 proton + 24 UDP  (cytosol)
   Genes: IEA_RS02220
   MetaNetX MNXR67458

54. Myristoyl-lipoteichoic acid synthesis n=24 linked glucose substituted
   Myristoyllipoteichoic acid (n=24), linked, unsubstituted + 24 UDPglucose <-> 24 proton + Myristoyllipoteichoic acid (n=24), linked, glucose substituted + 24 UDP  (cytosol)
   Genes: IEA_RS01105
   MetaNetX MNXR80535

55. Palmitoyl-lipoteichoic acid synthesis n=24 linked glucose substituted
   Palmitoyllipoteichoic acid (n=24), linked, unsubstituted + 24 UDPglucose <-> 24 proton + Palmitoyllipoteichoic acid (n=24), linked, glucose substituted + 24 UDP  (cytosol)
   Genes: IEA_RS01105
   MetaNetX MNXR80534

56. Anteisopentadecanoyl-lipoteichoic acid synthesis n=24 linked glucose substituted
   Anteisopentadecanoyllipoteichoic acid (n=24), linked, unsubstituted + 24 UDPglucose <-> Anteisopentadecanoyllipoteichoic acid (n=24), linked, glucose substituted + 24 proton + 24 UDP  (cytosol)
   Genes: IEA_RS01105
   MetaNetX MNXR80541

57. Isotetradecanoyl-lipoteichoic acid synthesis n=24 linked glucose substituted
   Isotetradecanoyllipoteichoic acid (n=24), linked, unsubstituted + 24 UDPglucose <-> 24 proton + Isotetradecanoyllipoteichoic acid (n=24), linked, glucose substituted + 24 UDP  (cytosol)
   Genes: IEA_RS01105
   MetaNetX MNXR80539

58. Isopentadecanoyl-lipoteichoic acid synthesis n=24 linked glucose substituted
   Isopentadecanoyllipoteichoic acid (n=24), linked, unsubstituted + 24 UDPglucose <-> 24 proton + Isopentadecanoyllipoteichoic acid (n=24), linked, glucose substituted + 24 UDP  (cytosol)
   Genes: IEA_RS01105
   MetaNetX MNXR80540

59. Isohexadecanoyl-lipoteichoic acid synthesis n=24 linked glucose substituted
   Isohexadecanoyllipoteichoic acid (n=24), linked, unsubstituted + 24 UDPglucose <-> 24 proton + Isohexadecanoyllipoteichoic acid (n=24), linked, glucose substituted + 24 UDP  (cytosol)
   Genes: IEA_RS01105
   MetaNetX MNXR80542

60. Myristoyl-lipoteichoic acid synthesis n=24 unlinked D-alanine substituted
   24 D-alanine + 24 ATP + Myristoyllipoteichoic acid (n=24), linked, unsubstituted -> 24 AMP + 24 Water + Myristoyllipoteichoic acid (n=24), linked, D-alanine substituted + 24 Diphosphate  (cytosol)
   Genes: IEA_RS20430 or IEA_RS13655
   MetaNetX MNXR94336

61. Palmitoyl-lipoteichoic acid synthesis n=24 unlinked D-alanine substituted
   24 D-alanine + 24 ATP + Palmitoyllipoteichoic acid (n=24), linked, unsubstituted -> 24 AMP + 24 Water + Palmitoyllipoteichoic acid (n=24), linked, D-alanine substituted + 24 Diphosphate  (cytosol)
   Genes: IEA_RS13655 or IEA_RS20430
   MetaNetX MNXR28773

62. Anteisopentadecanoyl-lipoteichoic acid synthesis n=24 unlinked D-alanine substituted
   Anteisopentadecanoyllipoteichoic acid (n=24), linked, unsubstituted + 24 D-alanine + 24 ATP -> Anteisopentadecanoyllipoteichoic acid (n=24), linked, D-alanine substituted + 24 AMP + 24 Water + 24 Diphosphate  (cytosol)
   Genes: IEA_RS20430 or IEA_RS13655
   MetaNetX MNXR80543

63. Isotetradecanoyl-lipoteichoic acid synthesis n=24 unlinked D-alanine substituted
   24 D-alanine + 24 ATP + Isotetradecanoyllipoteichoic acid (n=24), linked, unsubstituted -> 24 AMP + 24 Water + Isotetradecanoyllipoteichoic acid (n=24), linked, D-alanine substituted + 24 Diphosphate  (cytosol)
   Genes: IEA_RS13655 or IEA_RS20430
   MetaNetX MNXR28778

64. Isopentadecanoyl-lipoteichoic acid synthesis n=24 unlinked D-alanine substituted
   24 D-alanine + 24 ATP + Isopentadecanoyllipoteichoic acid (n=24), linked, unsubstituted -> 24 AMP + 24 Water + Isopentadecanoyllipoteichoic acid (n=24), linked, D-alanine substituted + 24 Diphosphate  (cytosol)
   Genes: IEA_RS13655 or IEA_RS20430
   MetaNetX MNXR28779

65. Isohexadecanoyl-lipoteichoic acid synthesis n=24 unlinked D-alanine substituted
   24 D-alanine + 24 ATP + Isohexadecanoyllipoteichoic acid (n=24), linked, unsubstituted -> 24 AMP + 24 Water + Isohexadecanoyllipoteichoic acid (n=24), linked, D-alanine substituted + 24 Diphosphate  (cytosol)
   Genes: IEA_RS20430 or IEA_RS13655
   MetaNetX MNXR28781

66. myristoyl-lipoteichoic acid synthesis (n=24), linked, N-acetylglucosamine substituted, EC 2.7.8.-
   Myristoyllipoteichoic acid (n=24), linked, unsubstituted + 24 UDP-N-acetyl-alpha-D-glucosamine(2-) <-> 24 proton + Myristoyllipoteichoic acid (n=24), linked, N-acetyl-D-glucosamine + 24 UDP  (cytosol)
   Genes: IEA_RS02220
   MetaNetX MNXR67455

67. palmitoyl-lipoteichoic acid synthesis (n=24), linked, N-acetylglucosamine substituted, EC 2.7.8.-
   Palmitoyllipoteichoic acid (n=24), linked, unsubstituted + 24 UDP-N-acetyl-alpha-D-glucosamine(2-) <-> 24 proton + Palmitoyllipoteichoic acid (n=24), linked, N-acetyl-D-glucosamine + 24 UDP  (cytosol)
   Genes: IEA_RS02220
   MetaNetX MNXR67454

68. anteisopentadecanoyl-lipoteichoic acid synthesis (n=24), linked, N-acetylglucosamine substituted, EC 2.7.8.-
   Anteisopentadecanoyllipoteichoic acid (n=24), linked, unsubstituted + 24 UDP-N-acetyl-alpha-D-glucosamine(2-) <-> Anteisopentadecanoyllipoteichoic acid (n=24), linked, N-acetyl-D-glucosamine + 24 proton + 24 UDP  (cytosol)
   Genes: IEA_RS02220
   MetaNetX MNXR67461

69. isotetradecanoyl-lipoteichoic acid synthesis (n=24), linked, N-acetylglucosamine substituted, EC 2.7.8.-
   Isotetradecanoyllipoteichoic acid (n=24), linked, unsubstituted + 24 UDP-N-acetyl-alpha-D-glucosamine(2-) <-> 24 proton + Isotetradecanoyllipoteichoic acid (n=24), linked, N-acetyl-D-glucosamine + 24 UDP  (cytosol)
   Genes: IEA_RS02220
   MetaNetX MNXR67459

70. isopentadecanoyl-lipoteichoic acid synthesis (n=24), linked, N-acetylglucosamine substituted, EC 2.7.8.-
   Isopentadecanoyllipoteichoic acid (n=24), linked, unsubstituted + 24 UDP-N-acetyl-alpha-D-glucosamine(2-) <-> 24 proton + Isopentadecanoyllipoteichoic acid (n=24), linked, N-acetyl-D-glucosamine + 24 UDP  (cytosol)
   Genes: IEA_RS02220
   MetaNetX MNXR67460

71. isohexadecanoyl-lipoteichoic acid synthesis (n=24), linked, N-acetylglucosamine substituted, EC 2.7.8.-
   Isohexadecanoyllipoteichoic acid (n=24), linked, unsubstituted + 24 UDP-N-acetyl-alpha-D-glucosamine(2-) <-> 24 proton + Isohexadecanoyllipoteichoic acid (n=24), linked, N-acetyl-D-glucosamine + 24 UDP  (cytosol)
   Genes: IEA_RS02220
   MetaNetX MNXR67462

72. UDP-N-acetylenolpyruvoylglucosamine reductase, EC 1.1.1.158
   proton + Nicotinamide adenine dinucleotide phosphate - reduced + UDP-N-acetyl-3-O-(1-carboxyvinyl)-D-glucosamine -> Nicotinamide adenine dinucleotide phosphate + UDP-N-acetylmuramate  (cytosol)
   Genes: IEA_RS19145 or IEA_RS02765 or WP_000946323.1 or WP_001057110.1 or IEA_RS08530 or WP_000437055.1
   MetaNetX MNXR55988

73. UDP-N-acetylmuramoyl-L-alanine synthetase, EC 6.3.2.8
   L-alanine + ATP + UDP-N-acetylmuramate -> ADP + proton + hydrogenphosphate + UDP-N-acetylmuramoyl-L-alanine  (cytosol)
   Genes: IEA_RS04625 or WP_000012508.1
   MetaNetX MNXR55986

74. UDP-N-acetylmuramoyl-L-alanyl-D-glutamate synthetase, EC 6.3.2.9
   ATP + D-Glutamate + UDP-N-acetylmuramoyl-L-alanine -> ADP + proton + hydrogenphosphate + UDP-N-acetylmuramoyl-L-alanyl-D-glutamate  (cytosol)
   Genes: IEA_RS08515 or WP_000860109.1
   MetaNetX MNXR5205

75. UDP-N-acetylmuramoyl-L-alanyl-D-glutamate:L-lysine ligase
   ATP + L-lysine + UDP-N-acetylmuramoyl-L-alanyl-D-glutamate <-> ADP + proton + hydrogenphosphate + UDP-N-acetylmuramoyl-L-alanyl-alpha-D-glutamyl-L-lysine  (cytosol)
   Genes: IEA_RS06660 or WP_000656841.1

76. UDP-N-acetylmuramoyl-L-alanyl-D-glutamyl-meso-2,6-diaminopimelate synthetase, EC 6.3.2.13
   meso-2,6-Diaminoheptanedioate + ATP + UDP-N-acetylmuramoyl-L-alanyl-D-glutamate -> ADP + proton + hydrogenphosphate + UDP-N-acetylmuramoyl-L-alanyl-D-gamma-glutamyl-meso-2,6-diaminopimelate  (cytosol)
   Genes: IEA_RS08505
   MetaNetX MNXR5186

77. UDP-N-acetylmuramoyl-L-alanyl-D-glutamyl-meso-2,6-diaminopimeloyl-D-alanyl-D-alanine synthetase, EC 6.3.2.15
   D-Alanyl-D-alanine + ATP + UDP-N-acetylmuramoyl-L-alanyl-D-gamma-glutamyl-meso-2,6-diaminopimelate -> ADP + proton + hydrogenphosphate + UDP-N-acetylmuramoyl-L-alanyl-D-glutamyl-meso-2,6-diaminopimeloyl-D-alanyl-D-alanine  (cytosol)
   Genes: IEA_RS14835
   MetaNetX MNXR5251

78. Undecaprenyl diphosphate synthase, EC 2.5.1.31
   Farnesyl diphosphate + 8 Isopentenyl diphosphate -> 8 Diphosphate + Undecaprenyl diphosphate  (cytosol)
   Genes: IEA_RS08965
   MetaNetX MNXR55990

79. URFGTT, EC 2.1.1.-
   2-Octaprenyl-6-methoxy-1,4-benzoquinone + S-Adenosyl-L-methionine -> 2-Octaprenyl-3-methyl-6-methoxy-1,4-benzoquinone + S-Adenosyl-L-homocysteine + proton  (cytosol)
   Genes: 1053187.3.3452_13.peg or 1053187.3.4000_13.peg
   MetaNetX MNXR56039